Pathway: Pinene, camphor and geraniol degradation - Vibrio cholerae O1 MJ-1236
KEGG pathway vcj00907
Organism: Vibrio cholerae O1 MJ-1236 (Prokaryotes > Bacteria > other Gammaproteobacteria > Vibrio)
Genes are placed on KEGG's reference pathway by orthology. The organism may not use every step.
Class: Metabolism > Metabolism of terpenoids and polyketides

Reactions:
* 7-Methyl-3-oxo-6-octenoyl-CoA => 5-Methylhex-4-enoyl-CoA. 7-Methyl-3-oxo-6-octenoyl-CoA + CoA <=> 5-Methylhex-4-enoyl-CoA + Acetyl-CoA (R08091, EC 2.3.1.16). Catalysed by acetyl-CoA acyltransferase: VCD_001455, VCD_003296.
* (2E)-5-Methylhexa-2,4-dienoyl-CoA => 3-Hydroxy-5-methylhex-4-enoyl-CoA. (2E)-5-Methylhexa-2,4-dienoyl-CoA + H2O <=> 3-Hydroxy-5-methylhex-4-enoyl-CoA (R08093, EC 4.2.1.17). Catalysed by 3-hydroxyacyl-CoA dehydrogenase / enoyl-CoA hydratase / 3-hydroxybutyryl-CoA epimerase: VCD_003295; 3-hydroxyacyl-CoA dehydrogenase / enoyl-CoA hydratase / 3-hydroxybutyryl-CoA epimerase / enoyl-CoA isomerase: VCD_001454.
* 3-Hydroxy-5-methylhex-4-enoyl-CoA => 5-Methyl-3-oxo-4-hexenoyl-CoA. 3-Hydroxy-5-methylhex-4-enoyl-CoA + NAD+ <=> 5-Methyl-3-oxo-4-hexenoyl-CoA + NADH + H+ (R08094, EC 1.1.1.35). Catalysed by 3-hydroxyacyl-CoA dehydrogenase / enoyl-CoA hydratase / 3-hydroxybutyryl-CoA epimerase: VCD_003295; 3-hydroxyacyl-CoA dehydrogenase / enoyl-CoA hydratase / 3-hydroxybutyryl-CoA epimerase / enoyl-CoA isomerase: VCD_001454.
* 5-Methyl-3-oxo-4-hexenoyl-CoA => 3-Methylcrotonyl-CoA. 5-Methyl-3-oxo-4-hexenoyl-CoA + CoA <=> 3-Methylcrotonyl-CoA + Acetyl-CoA (R08095, EC 2.3.1.16). Catalysed by acetyl-CoA acyltransferase: VCD_001455, VCD_003296.
* cis-2-Methyl-5-isopropylhexa-2,5-dienoyl-CoA => 3-Hydroxy-2,6-dimethyl-5-methylene-heptanoyl-CoA. cis-2-Methyl-5-isopropylhexa-2,5-dienoyl-CoA + H2O <=> 3-Hydroxy-2,6-dimethyl-5-methylene-heptanoyl-CoA (R06411, EC 4.2.1.17). Catalysed by 3-hydroxyacyl-CoA dehydrogenase / enoyl-CoA hydratase / 3-hydroxybutyryl-CoA epimerase: VCD_003295; 3-hydroxyacyl-CoA dehydrogenase / enoyl-CoA hydratase / 3-hydroxybutyryl-CoA epimerase / enoyl-CoA isomerase: VCD_001454.
* trans-2-Methyl-5-isopropylhexa-2,5-dienoyl-CoA => 3-Hydroxy-2,6-dimethyl-5-methylene-heptanoyl-CoA. trans-2-Methyl-5-isopropylhexa-2,5-dienoyl-CoA + H2O <=> 3-Hydroxy-2,6-dimethyl-5-methylene-heptanoyl-CoA (R06412, EC 4.2.1.17). Catalysed by 3-hydroxyacyl-CoA dehydrogenase / enoyl-CoA hydratase / 3-hydroxybutyryl-CoA epimerase: VCD_003295; 3-hydroxyacyl-CoA dehydrogenase / enoyl-CoA hydratase / 3-hydroxybutyryl-CoA epimerase / enoyl-CoA isomerase: VCD_001454.
